blankName (saracardoso/Metabolic_Models): Porphyrin metabolism
Organism: Homo sapiens
18 reactions and 18 genes.

1. MAR04657, EC 2.3.1.37
   2-amino-3-oxoadipate + H+ => 5-aminolevulinate + CO2  (mitochondria)
   Genes: ALAS1 or ALAS2 or CPNE7
   Evidence: PMID 7592562 Closed in the default model.

2. MAR04744, EC 4.2.1.24
   2 5-aminolevulinate => H+ + 2 H2O + porphobilinogen  (cytosol)
   Genes: ALAD
   Evidence: PMID 15144063, 2394940

3. MAR04746, EC 2.5.1.61
   H2O + 4 porphobilinogen => 4 H+ + hydroxymethylbilane + 4 NH3  (cytosol)
   Genes: HMBS
   Evidence: PMID 1418238

4. MAR04748, EC 4.2.1.75
   hydroxymethylbilane => H2O + uroporphyrinogen III  (cytosol)
   Genes: UROS
   Evidence: PMID 3138984, 6466301, 7092213

5. MAR04750, EC 4.1.1.37
   4 H+ + uroporphyrinogen III => 4 CO2 + coproporphyrinogen III  (cytosol)
   Genes: UROD

6. MAR04752, EC 1.3.3.3
   coproporphyrinogen III + 2 H+ + O2 => 2 CO2 + 2 H2O + protoporphyrinogen IX  (cytosol)
   Genes: CPOX
   Evidence: PMID 11248690, 16176984, 16239244

7. MAR04757, EC 1.3.3.4
   3 O2 + protoporphyrinogen IX => 3 H2O2 + protoporphyrin  (cytosol)
   Genes: PPOX

8. MAR04770
   coproporphyrin III + 6 H+ <=> coproporphyrinogen III  (cytosol)
   Evidence: PMID 11281297

9. MAR04769
   6 H+ + uroporphyrin I <=> uroporphyrinogen III  (cytosol)
   Evidence: PMID 11281297

10. MAR04771
   H2O + uroporphyrinogen I <=> hydroxymethylbilane  (cytosol)

11. MAR04755, EC 1.3.3.4
   3 O2 + protoporphyrinogen IX => 3 H2O2 + protoporphyrin  (mitochondria)
   Genes: PPOX
   Evidence: PMID 14535846, 16621625, 9578577

12. MAR04758, EC 4.99.1.1
   Fe2+ [mitochondria] + protoporphyrin [mitochondria] => 2 H+ [cytosol] + heme [mitochondria]
   Genes: FECH
   Evidence: PMID 11175906, 11215517, 11853551, 11947230, 1624416, 182145, 2310748, 3196293, 3702737, 406931, 6425295, 7309736, 8818224, 9712849, 9808757

13. MAR04764, EC 1.3.1.24
   biliverdin + H+ + NADH => bilirubin + NAD+  (cytosol)
   Genes: BLVRB or BLVRA

14. MAR04772, EC 4.1.1.37
   4 H+ + uroporphyrinogen I => 4 CO2 + coproporphyrinogen I  (cytosol)
   Genes: UROD
   Evidence: PMID 17360334

15. MAR04773
   coproporphyrin I + 6 H+ <=> coproporphyrinogen I  (cytosol)
   Evidence: PMID 11281297

16. MAR08634, EC 1.5.1.30, 1.3.1.24
   biliverdin + H+ + NADPH => bilirubin + NADP+  (cytosol)
   Genes: BLVRB or BLVRA

17. MAR03991, EC 1.16.3.1
   4 Fe2+ + 4 H+ + O2 => 4 Fe3+ + 2 H2O  (extracellular)
   Genes: CP or HPS3 or FXN or FTH1 or FTMT
   Evidence: PMID 16405854, 2154449, 9162052, 9722559

18. MAR06395, EC 1.-.-.-
   ascorbate + 2 Fe3+ => dehydroascorbic acid + 2 Fe2+ + 2 H+  (extracellular)
   Genes: CYBRD1 Closed in the default model.